One subsystem of Model Exported from COBRA Toolbox (hongzhonglu/yeast_GEM_multi_omics_analysis), a genome-scale metabolic model of Saccharomyces cerevisiae S288C: 222 reactions and 88 genes.

reaction | equation | compartment | EC | gene rule | PMID
ATPase, cytosolic | ATP + H2O => ADP + H+ + phosphate | cytoplasm | - | (PMP1 and PMP2 and PMA1) or (PMP1 and PMP2 and PMA2) or YND1 | -
(R)-mevalonate transport | (R)-mevalonate (s_0029) <=> (R)-mevalonate (s_0028) | cytoplasm | - | AQR1 or JEN1 | -
(R,R)-butanediol transport | (R,R)-2,3-butanediol (s_0035) <=> (R,R)-2,3-butanediol (s_0036) | cytoplasm | - | - | -
2-methylbutyl transport | 2-methylbutyl acetate (s_0172) => 2-methylbutyl acetate (s_0173) | cytoplasm | - | - | -
5-formyltetrahydrofolic acid transport | 5-formyltetrahydrofolic acid (s_0320) <=> 5-formyltetrahydrofolic acid (s_0319) | cytoplasm | - | - | -
acetic ester transport | ethyl acetate (s_0685) => ethyl acetate (s_0686) | cytoplasm | - | - | -
adenine transport | adenine (s_0384) + H+ (s_0796) => adenine (s_0383) + H+ (s_0794) | cytoplasm | - | FCY2 or FCY21 or FCY22 | -
ammonia transport | ammonium (s_0420) <=> ammonium (s_0419) | cytoplasm | - | ATO3 or MEP1 or MEP2 or MEP3 | -
cytosine transport | cytosine (s_0546) + H+ (s_0796) => cytosine (s_0545) + H+ (s_0794) | cytoplasm | - | FCY2 or FCY21 or FCY22 or TPN1 | -
D-fructose transport | D-fructose (s_0554) => D-fructose (s_0553) | cytoplasm | - | HXT15 or HXT7 or HXT6 or HXT3 or HXT13 or HXT10 or HXT4 or HXT1 or HXT5 or HXT8 or HXT9 or HXT16 or HXT2 or HXT17 or HXT11 | -
D-mannose transport | D-mannose (s_0572) + H+ (s_0796) => D-mannose (s_0571) + H+ (s_0794) | cytoplasm | - | HXT15 or HXT7 or HXT1 or HXT6 or HXT3 or HXT13 or HXT10 or HXT5 or HXT8 or HXT9 or HXT16 or HXT17 or HXT11 | -
episterol transport | episterol (s_0659) <=> episterol (s_0657) | cytoplasm | - | PDR11 or AUS1 | -
ergosterol transport | ergosterol (s_0668) <=> ergosterol (s_0666) | cytoplasm | - | PDR11 or AUS1 | -
fecosterol transport | fecosterol (s_0702) <=> fecosterol (s_0700) | cytoplasm | - | PDR11 or AUS1 | -
folic acid transport | folate (s_0720) <=> folate (s_0719) | cytoplasm | - | - | -
glucose transport | D-glucose (s_0565) => D-glucose (s_0563) | cytoplasm | - | HXT15 or MPH2 or HXT7 or HXT6 or HXT3 or STL1 or HXT13 or HXT10 or HXT4 or HXT1 or HXT5 or HXT8 or HXT9 or HXT16 or MPH3 or GAL2 or HXT2 or HXT17 or HXT11 or CIN10 | -
glycine transport | H+ (s_0796) + L-glycine (s_1004) <=> H+ (s_0794) + L-glycine (s_1003) | cytoplasm | - | AGP1 or GAP1 or TAT2 or PUT4 or DIP5 | -
guanine transport | guanine (s_0788) + H+ (s_0796) <=> guanine (s_0787) + H+ (s_0794) | cytoplasm | - | FCY2 or FCY21 or FCY22 | -
inositol transport | H+ (s_0796) + myo-inositol (s_1154) => H+ (s_0794) + myo-inositol (s_1153) | cytoplasm | - | ITR1 or ITR2 | -
iron (II) transport | iron(2+) (s_0925) => iron(2+) (s_0924) | cytoplasm | - | FET4 or FET3 | -
isoamyl acetate transport | isoamyl acetate (s_0927) => isoamyl acetate (s_0928) | cytoplasm | - | - | -
isobutyl acetate transport | isobutyl acetate (s_0935) => isobutyl acetate (s_0936) | cytoplasm | - | - | -
L-alanine transport | H+ (s_0796) + L-alanine (s_0956) <=> H+ (s_0794) + L-alanine (s_0955) | cytoplasm | - | AGP1 or GAP1 or PUT4 or DIP5 | -
L-arganine transport | H+ (s_0796) + L-arginine (s_0966) <=> H+ (s_0794) + L-arginine (s_0965) | cytoplasm | - | CAN1 or GAP1 or ALP1 | -
L-asparagine transport | H+ (s_0796) + L-asparagine (s_0970) <=> H+ (s_0794) + L-asparagine (s_0969) | cytoplasm | - | AGP1 or GNP1 or GAP1 or DIP5 | -
L-aspartate transport | H+ (s_0796) + L-aspartate (s_0974) <=> H+ (s_0794) + L-aspartate (s_0973) | cytoplasm | - | AGP3 or GAP1 or DIP5 | -
L-carnitine transport | (R)-carnitine (s_0022) <=> (R)-carnitine (s_0021) | cytoplasm | - | AGP2 | -
L-cystine transport | H+ (s_0796) + L-cysteine (s_0982) <=> H+ (s_0794) + L-cysteine (s_0981) | cytoplasm | - | BAP2 or TAT1 or AGP1 or BAP3 or GNP1 or GAP1 or TAT2 | -
L-glutamate transport | H+ (s_0796) + L-glutamate (s_0992) <=> H+ (s_0794) + L-glutamate (s_0991) | cytoplasm | - | AGP1 or AGP3 or GAP1 or DIP5 | -
L-glutamine transport | H+ (s_0796) + L-glutamine (s_1000) <=> H+ (s_0794) + L-glutamine (s_0999) | cytoplasm | - | AGP1 or GNP1 or GAP1 or DIP5 | -
L-histidine transport | H+ (s_0796) + L-histidine (s_1007) <=> H+ (s_0794) + L-histidine (s_1006) | cytoplasm | - | TAT1 or HIP1 or GAP1 | -
L-isoleucine transport | H+ (s_0796) + L-isoleucine (s_1017) <=> H+ (s_0794) + L-isoleucine (s_1016) | cytoplasm | - | BAP2 or TAT1 or AGP1 or BAP3 or GAP1 | -
L-leucine transport | H+ (s_0796) + L-leucine (s_1022) <=> H+ (s_0794) + L-leucine (s_1021) | cytoplasm | - | BAP2 or TAT1 or AGP1 or BAP3 or GNP1 or GAP1 | -
L-lysine transport | H+ (s_0796) + L-lysine (s_1026) <=> H+ (s_0794) + L-lysine (s_1025) | cytoplasm | - | GAP1 or LYP1 | -
L-methionine transport | H+ (s_0796) + L-methionine (s_1030) <=> H+ (s_0794) + L-methionine (s_1029) | cytoplasm | - | BAP2 or AGP1 or BAP3 or GNP1 or MUP1 or MUP3 or GAP1 | -
L-phenylalanine transport | H+ (s_0796) + L-phenylalanine (s_1033) <=> H+ (s_0794) + L-phenylalanine (s_1032) | cytoplasm | - | BAP2 or AGP1 or BAP3 or GAP1 or TAT2 | -
L-serine transport | H+ (s_0796) + L-serine (s_1041) <=> H+ (s_0794) + L-serine (s_1039) | cytoplasm | - | AGP1 or GNP1 or AGP3 or GAP1 or DIP5 or TMS1 | -
L-threonine transport | H+ (s_0796) + L-threonine (s_1046) <=> H+ (s_0794) + L-threonine (s_1045) | cytoplasm | - | AGP1 or GNP1 or GAP1 | -
L-tryptophan transport | H+ (s_0796) + L-tryptophan (s_1049) <=> H+ (s_0794) + L-tryptophan (s_1048) | cytoplasm | - | BAP2 or TAT1 or BAP3 or GAP1 or TAT2 | -
L-tyrosine transport | H+ (s_0796) + L-tyrosine (s_1052) <=> H+ (s_0794) + L-tyrosine (s_1051) | cytoplasm | - | BAP2 or TAT1 or AGP1 or BAP3 or GAP1 or TAT2 | -
L-valine transport | H+ (s_0796) + L-valine (s_1057) <=> H+ (s_0794) + L-valine (s_1056) | cytoplasm | - | BAP2 or TAT1 or AGP1 or BAP3 or GAP1 | -
lanosterol transport | lanosterol (s_1061) <=> lanosterol (s_1059) | cytoplasm | - | PDR11 or AUS1 | -
phenethyl acetate transport | phenethyl acetate (s_1316) => phenethyl acetate (s_1317) | cytoplasm | - | - | -
phosphate transport | H+ (s_0796) + phosphate (s_1324) <=> H+ (s_0794) + phosphate (s_1322) | cytoplasm | - | PHO89 or PHO87 or PHO90 or PHO84 or PHO91 | -
potassium transport | H+ (s_0796) + potassium (s_1374) <=> H+ (s_0794) + potassium (s_1373) | cytoplasm | - | NHX1 or TRK1 | -
putrescine transport | H+ (s_0794) + putrescine (s_1390) <=> H+ (s_0796) + putrescine (s_1389) | cytoplasm | - | TPO1 or TPO4 | -
pyridoxine symport | H+ (s_0796) + pyridoxine (s_1397) <=> H+ (s_0794) + pyridoxine (s_1396) | cytoplasm | - | TPN1 | -
sodium proton antiporter | H+ (s_0796) + sodium (s_1437) <=> H+ (s_0794) + sodium (s_1438) | cytoplasm | - | NHX1 or NHA1 | -
spermidine transport | H+ (s_0794) + spermidine (s_1440) <=> H+ (s_0796) + spermidine (s_1439) | cytoplasm | - | AGP2 or DUR3 or GAP1 or TPO1 or TPO4 or SAM3 | -
spermine transport | H+ (s_0794) + spermine (s_1443) <=> H+ (s_0796) + spermine (s_1442) | cytoplasm | - | TPO2 or TPO1 or TPO4 or TPO3 | -
sulfate uniport | sulphate (s_1468) => sulphate (s_1467) | cytoplasm | - | SUL1 or SUL2 | -
taurine transport | taurine (s_1471) <=> taurine (s_1472) | cytoplasm | - | - | -
water diffusion | H2O (s_0805) <=> H2O (s_0803) | cytoplasm | - | AQY2 or AQY1 | -
2-isopropylmalate transport | 2-isopropylmalate (s_0162) <=> 2-isopropylmalate (s_0163) | cytoplasm | - | - | -
2-methyl-1-butanol transport | 2-methylbutanol (s_0169) <=> 2-methylbutanol (s_0170) | cytoplasm | - | - | -
2-methylbutanal transport | 2-methylbutanal (s_0166) <=> 2-methylbutanal (s_0167) | cytoplasm | - | - | -
2-methylpropanal transport | isobutyraldehyde (s_0937) <=> isobutyraldehyde (s_0938) | cytoplasm | - | - | -
2-phenylethanol transport | 2-phenylethanol (s_0186) <=> 2-phenylethanol (s_0185) | cytoplasm | - | - | -
3-methyl-oxopentanoate trasport | (S)-3-methyl-2-oxopentanoate (s_0058) <=> (S)-3-methyl-2-oxopentanoate (s_0056) | cytoplasm | - | - | -
3-methylbutanal transport | 3-methylbutanal (s_0234) <=> 3-methylbutanal (s_0235) | cytoplasm | - | - | -
4-aminobenzoate transport | 4-aminobenzoate (s_0271) <=> 4-aminobenzoate (s_0272) | cytoplasm | - | - | -
7,8-diaminononanoate transport | 7,8-diaminononanoate (s_0342) <=> 7,8-diaminononanoate (s_0341) | cytoplasm | - | - | -
acetaldehyde transport | acetaldehyde (s_0360) <=> acetaldehyde (s_0359) | cytoplasm | - | - | -
citrate transport | citrate (s_0523) <=> citrate (s_0522) | cytoplasm | - | - | -
CO2 transport | CO2 (s_0456) <=> CO2 (s_0458) | cytoplasm | - | - | -
D-arabinose transport | D-arabinose (s_0549) <=> D-arabinose (s_0548) | cytoplasm | - | HXT7 or HXT4 | -
D-glucosamine 6-phosphate uniport | alpha-D-glucosamine 6-phosphate (s_0413) <=> alpha-D-glucosamine 6-phosphate (s_0412) | cytoplasm | - | - | -
D-xylose transport | D-xylose (s_0579) <=> D-xylose (s_0578) | cytoplasm | - | HXT4 | -
deoxyadenosine transport | 2'-deoxyadenosine (s_0133) => 2'-deoxyadenosine (s_0132) | cytoplasm | - | - | -
deoxycytidine transport | deoxycytidine (s_0611) => deoxycytidine (s_0610) | cytoplasm | - | - | -
deoxyguanosine transport | 2'-deoxyguanosine (s_0135) => 2'-deoxyguanosine (s_0134) | cytoplasm | - | - | -
deoxyinosine transport | 2'-deoxyinosine (s_0137) => 2'-deoxyinosine (s_0136) | cytoplasm | - | - | -
dTTP uniport | dTTP (s_0651) <=> dTTP (s_0650) | cytoplasm | - | - | -
ethanol transport | ethanol (s_0680) <=> ethanol (s_0681) | cytoplasm | - | - | -
myristate (n-C14:0) transport | myristate (s_1163) <=> myristate (s_1161) | cytoplasm | - | - | -
formate transport | formate (s_0723) <=> formate (s_0722) | cytoplasm | - | AQR1 | -
formate transport | fumarate (s_0726) <=> fumarate (s_0725) | cytoplasm | - | - | -
glycoaldehyde transport | glycolaldehyde (s_0776) <=> glycolaldehyde (s_0775) | cytoplasm | - | - | -
glyoxylate transport | glyoxylate (s_0779) <=> glyoxylate (s_0780) | cytoplasm | - | AQR1 | -
guanosine transport | guanosine (s_0791) => guanosine (s_0790) | cytoplasm | - | - | -
H+ diffusion | H+ (s_0796) => H+ (s_0794) | cytoplasm | - | - | -
hexadecanoate (n-C16:0) transport | palmitate (s_1288) <=> palmitate (s_1286) | cytoplasm | - | FAT1 | -
hexadecenoate (n-C16:1) transport | palmitoleate (s_1295) <=> palmitoleate (s_1293) | cytoplasm | - | FAT1 | -
hypoxanthine transport | hypoxanthine (s_0844) <=> hypoxanthine (s_0843) | cytoplasm | - | - | -
indole-3-acetaldehyde transport | indol-3-ylacetaldehyde (s_0850) <=> indol-3-ylacetaldehyde (s_0851) | cytoplasm | - | - | -
inosine transport | inosine (s_0857) => inosine (s_0856) | cytoplasm | - | - | -
isoamyl alcohol transport | isoamylol (s_0929) <=> isoamylol (s_0930) | cytoplasm | - | - | -
isobutyl alcohol transport | isobutanol (s_0932) <=> isobutanol (s_0933) | cytoplasm | - | - | -
L-arabinitol transport | L-arabinitol (s_0962) <=> L-arabinitol (s_0961) | cytoplasm | - | - | -
L-arabinoase transport | L-arabinose (s_0964) <=> L-arabinose (s_0963) | cytoplasm | - | HXT7 or HXT4 | -
L-homoserine transport | L-homoserine (s_1015) <=> L-homoserine (s_1014) | cytoplasm | - | - | -
L-malate transport | (S)-malate (s_0067) <=> (S)-malate (s_0066) | cytoplasm | - | - | -
alpha-ketoglutarate/malate transporter | (S)-malate (s_0067) + 2-oxoglutarate (s_0180) <=> (S)-malate (s_0066) + 2-oxoglutarate (s_0181) | cytoplasm | - | - | -
2-oxoglutarate transport | 2-oxoglutarate (s_0181) <=> 2-oxoglutarate (s_0180) | cytoplasm | - | - | -
L-sorbose transport | L-sorbose (s_1044) <=> L-sorbose (s_1043) | cytoplasm | - | HXT15 or HXT7 or HXT6 or HXT3 or HXT13 or HXT10 or HXT4 or HXT5 or HXT8 or HXT9 or HXT16 or HXT17 or HXT11 | -
NMN transport | NMN (s_1225) => NMN (s_1224) | cytoplasm | - | - | -
O2 transport | oxygen (s_1277) <=> oxygen (s_1275) | cytoplasm | - | - | -
octadecanoate (n-C18:0) transport | stearate (s_1450) <=> stearate (s_1449) | cytoplasm | - | FAT1 | -
oxaloacetate transport | oxaloacetate (s_1271) <=> oxaloacetate (s_1272) | cytoplasm | - | - | -
PAP uniport | adenosine 3',5'-bismonophosphate (s_0391) <=> adenosine 3',5'-bismonophosphate (s_0390) | cytoplasm | - | - | -
phenylacetaldehyde transport | phenylacetaldehyde (s_1318) <=> phenylacetaldehyde (s_1319) | cytoplasm | - | - | -
ribose transporter | D-ribose (s_0576) => D-ribose (s_0575) | cytoplasm | - | HXT7 or HXT4 | -
succinate transport | succinate (s_1459) <=> succinate (s_1458) | cytoplasm | - | - | -
thymidine transport | thymidine (s_1494) <=> thymidine (s_1493) | cytoplasm | - | - | -
tryptophol transport | tryptophol (s_1529) <=> tryptophol (s_1530) | cytoplasm | - | - | -
xanthine transport | 9H-xanthine (s_0358) <=> 9H-xanthine (s_0357) | cytoplasm | - | - | -
xanthosine transport | xanthosine (s_1564) => xanthosine (s_1563) | cytoplasm | - | - | -
14-demethyllanosterol transport | 14-demethyllanosterol (s_2766) <=> 14-demethyllanosterol (s_0122) | cytoplasm | - | - | -
ergosta-5,7,22,24(28)-tetraen-3beta-ol transport | ergosta-5,7,22,24(28)-tetraen-3beta-ol (s_2768) <=> ergosta-5,7,22,24(28)-tetraen-3beta-ol (s_0662) | cytoplasm | - | - | -
octanoate (n-C8:0) transport | octanoate (s_1250) <=> octanoate (s_1248) | cytoplasm | - | - | -
decanoate (n-C10:0) transport | decanoate (s_0597) <=> decanoate (s_0595) | cytoplasm | - | - | -
laurate (n-C12:0) transport | laurate (s_1067) <=> laurate (s_1065) | cytoplasm | - | FAT1 | -
butyrate (n-C4:0) transport | butyrate (s_2822) <=> butyrate (s_2828) | cytoplasm | - | AQR1 | -
hexanoate (n-C6:0) transport | hexanoate (s_2824) <=> hexanoate (s_2829) | cytoplasm | - | AQR1 | -
octadecenoate (n-C18:1) transport | oleate (s_2826) <=> oleate (s_1260) | cytoplasm | - | FAT1 | -
Broad-range acid phosphatase DET1 (EC 3.1.3.-) (Decreased ergosterol transport protein 1) | ATP + H2O + sterols <=> ADP + H+ + phosphate + sterols | cytoplasm | - | DET1 or YOL075C | -
Protein PNS1 (pH nine-sensitive protein 1) | choline (s_0512) <=> choline (s_0513) | cytoplasm | - | PNS1 | -
glycerol 2-phosphate(2-) transport | glycerol 2-phosphate(2-) (s_4063) <=> glycerol 2-phosphate(2-) (s_4062) | cytoplasm | - | - | -
L-Threonine phosphate transport in via proton symport | H+ (s_0796) + O-phospho-L-threonine (s_4065) <=> H+ (s_0794) + O-phospho-L-threonine (s_4064) | cytoplasm | - | - | -
Guanosine transport via proton symport | H+ (s_0796) + guanosine 2'-monophosphate (s_4067) <=> H+ (s_0794) + guanosine 2'-monophosphate (s_4066) | cytoplasm | - | - | -
Guanosine transport via proton symport(for 3'-GMP) | H+ (s_0796) + 3'-GMP (s_4069) <=> H+ (s_0794) + 3'-GMP (s_4068) | cytoplasm | - | - | -
2-Phosphoglycolate transport in/out via proton symport | H+ (s_0796) + 2-phosphoglycolate (s_4070) <=> H+ (s_0794) + 2-phosphoglycolate (s_4071) | cytoplasm | - | - | -
cysteamine S-phosphate transport via proton symport | cysteamine S-phosphate (s_4075) <=> cysteamine S-phosphate (s_4072) | cytoplasm | - | - | -
2-aminobutyrate transport | H+ (s_0796) + 2-aminobutanoate (s_4080) <=> H+ (s_0794) + 2-aminobutanoate (s_4079) | cytoplasm | - | - | -
Uridine 2'-phosphate transport in via proton symport | H+ (s_0796) + uridine 2'-phosphate (s_4082) <=> H+ (s_0794) + uridine 2'-phosphate (s_4081) | cytoplasm | - | - | -
3'-UMP transport in via proton symport | H+ (s_0796) + 3'-UMP (s_4084) <=> H+ (s_0794) + 3'-UMP (s_4083) | cytoplasm | - | - | -
Gly-Met transport via proton symport | H+ (s_0796) + Gly-Met (s_4085) <=> H+ (s_0794) + Gly-Met (s_4086) | cytoplasm | - | DAL5 or PTR2 | -
N-phosphocreatine transport | H+ (s_0796) + N-phosphocreatine (s_4090) <=> H+ (s_0794) + N-phosphocreatine (s_4088) | cytoplasm | - | - | -
creatinine transport | H+ (s_0796) + creatinine (s_4091) <=> H+ (s_0794) + creatinine (s_4089) | cytoplasm | - | - | -
L-arginine phosphate transport in/out via proton symport | H+ (s_0796) + N(omega)-phospho-L-arginine (s_4093) <=> H+ (s_0794) + N(omega)-phospho-L-arginine (s_4092) | cytoplasm | - | - | -
Tripolyphosphate transport in via proton symport | H+ (s_0796) + triphosphate (s_4099) <=> H+ (s_0794) + triphosphate (s_4098) | cytoplasm | - | - | -
Cytidine- 2'- Monophosphate transport in via proton symport | H+ (s_0796) + cytidine 2'-phosphate (s_4101) <=> H+ (s_0794) + cytidine 2'-phosphate (s_4100) | cytoplasm | - | - | -
2',3'-Cyclic UMP transport in via proton symport | H+ (s_0796) + 2',3'-cyclic UMP (s_4103) <=> H+ (s_0794) + 2',3'-cyclic UMP (s_4102) | cytoplasm | - | - | -
3-Sulfino-L-alanine transport via proton antiport | H+ (s_0796) + 3-sulfino-L-alanine (s_4105) <=> H+ (s_0794) + 3-sulfino-L-alanine (s_4104) | cytoplasm | - | - | -
3AMP transport via diffusion (extracellular to periplasm) | 3'-AMP (s_4107) <=> 3'-AMP (s_4106) | cytoplasm | - | - | -
Palatinose transport in via proton symport | H+ (s_0796) + 6-O-alpha-D-glucopyranosyl-D-fructofuranose (s_4109) <=> H+ (s_0794) + 6-O-alpha-D-glucopyranosyl-D-fructofuranose (s_4108) | cytoplasm | - | - | -
Acetylcysteine transport via proton symport | H+ (s_0796) + N-acetyl-L-cysteine (s_4111) <=> H+ (s_0794) + N-acetyl-L-cysteine (s_4110) | cytoplasm | - | - | -
etrathionate transport via diffusion | tetrathionate (s_4114) <=> tetrathionate (s_4112) | cytoplasm | - | - | -
5-Dehydro-D-gluconate transport via proton symport | H+ (s_0796) + 5-dehydro-D-gluconate (s_4118) <=> H+ (s_0794) + 5-dehydro-D-gluconate (s_4117) | cytoplasm | - | - | -
ala-L-asp-L transport via proton symport | H+ (s_0796) + Ala-Asp (s_4119) <=> H+ (s_0794) + Ala-Asp (s_4120) | cytoplasm | - | DAL5 or PTR2 | -
2',3'-Cyclic CMP transport in via proton symport | H+ (s_0796) + 2',3'-cyclic CMP (s_4127) <=> H+ (s_0794) + 2',3'-cyclic CMP (s_4126) | cytoplasm | - | - | -
Methanol diffusion | methanol (s_4123) => methanol (s_4124) | cytoplasm | - | - | -
alpha-Methyl-D-glucoside transport via proton symport | H+ (s_0796) + methyl alpha-D-glucopyranoside (s_4125) <=> H+ (s_0794) + methyl alpha-D-glucopyranoside (s_4122) | cytoplasm | - | - | -
D-tagatose uptake via diffusion | D-tagatose (s_4130) <=> D-tagatose (s_4128) | cytoplasm | - | HXT15 or HXT7 or HXT6 or HXT3 or HXT13 or HXT10 or HXT4 or HXT1 or HXT5 or HXT8 or HXT9 or HXT16 or HXT2 or HXT17 or HXT11 | -
Ala-Gln transport via proton symport | H+ (s_0796) + Ala-Gln (s_4034) <=> H+ (s_0794) + Ala-Gln (s_4035) | cytoplasm | - | DAL5 or PTR2 | -
Ala-Thr transport via proton symport (extracellular to cytosol) | H+ (s_0796) + Ala-Thr (s_4040) <=> H+ (s_0794) + Ala-Thr (s_4041) | cytoplasm | - | DAL5 or PTR2 | -
Gly-Asn transport via proton symport (extracellular to cytosol) | H+ (s_0796) + Gly-Asn (s_4053) <=> H+ (s_0794) + Gly-Asn (s_4054) | cytoplasm | - | DAL5 or PTR2 | -
glycerol 1-phosphate transport | glycerol 1-phosphate (s_4049) <=> glycerol 1-phosphate (s_4048) | cytoplasm | - | - | -
D-O-Phosphoserine transport in/out via proton symport | H+ (s_0796) + O-phosphonatooxy-D-serine(2-) (s_4078) <=> H+ (s_0794) + O-phosphonatooxy-D-serine(2-) (s_4077) | cytoplasm | - | - | -
L-alanyl-L-glutamate transport in via proton symport | H+ (s_0796) + Ala-Glu (s_4037) <=> H+ (s_0794) + Ala-Glu (s_4038) | cytoplasm | - | DAL5 or PTR2 | -
L-Cysteate transport via proton symport | H+ (s_0796) + L-cysteate (s_4139) <=> H+ (s_0794) + L-cysteate (s_4138) | cytoplasm | - | - | -
2-Hydroxyethanesulfonate transport via proton symport | H+ (s_0796) + 2-hydroxyethane-1-sulfonate (s_4116) <=> H+ (s_0794) + 2-hydroxyethane-1-sulfonate (s_4115) | cytoplasm | - | - | -
3-Oxalomalate transport via proton symport | H+ (s_0796) + 3-oxalomalate(3-) (s_4137) <=> H+ (s_0794) + 3-oxalomalate(3-) (s_4136) | cytoplasm | - | - | -
Gly-Gln transport via proton symport | H+ (s_0796) + Gly-Gln (s_4056) <=> H+ (s_0794) + Gly-Gln (s_4057) | cytoplasm | - | DAL5 or PTR2 | -
N-Acetylmethionine transport via proton symport | H+ (s_0796) + N(alpha)-acetyl-L-methionine (s_4135) <=> H+ (s_0794) + N(alpha)-acetyl-L-methionine (s_4134) | cytoplasm | - | - | -
Phosphotyrosine transport via proton symport | H+ (s_0796) + O(4)-phospho-L-tyrosine (s_4097) <=> H+ (s_0794) + O(4)-phospho-L-tyrosine (s_4096) | cytoplasm | - | - | -
Ala-His transport via proton symport | H+ (s_0796) + Ala-His (s_4050) <=> H+ (s_0794) + Ala-His (s_4051) | cytoplasm | - | DAL5 or PTR2 | -
thymidine 3-monophosphate transport | thymidine 3'-monophosphate (s_4045) <=> thymidine 3'-monophosphate (s_4044) | cytoplasm | - | - | -
thymidine 5-monophosphate transport | thymidine 5'-monophosphate (s_4047) <=> thymidine 5'-monophosphate (s_4046) | cytoplasm | - | - | -
Gly-Glu transport via proton symport (extracellular to cytosol) | H+ (s_0796) + Gly-Glu (s_4059) <=> H+ (s_0794) + Gly-Glu (s_4060) | cytoplasm | - | DAL5 or PTR2 | -
23cGMP transport via diffusion (extracellular to periplasm) | 2',3'-cyclic GMP (s_4095) <=> 2',3'-cyclic GMP (s_4094) | cytoplasm | - | - | -
D-Glycerate 2-phosphate transport in/out via proton symport | H+ (s_0796) + 2-phospho-D-glyceric acid (s_4141) <=> 2-phospho-D-glyceric acid (s_0188) + H+ (s_0794) | cytoplasm | - | - | -
3-Phospho-D-glycerate transport in/out via proton symport | H+ (s_0796) + 3-phosphonato-D-glycerate(3-) (s_4142) <=> 3-phosphonato-D-glycerate(3-) (s_0260) + H+ (s_0794) | cytoplasm | - | - | -
D-glucose 1-phosphate transport via diffusion | D-glucose 1-phosphate (s_4145) <=> D-glucose 1-phosphate (s_0567) | cytoplasm | - | - | -
carbamoyl phosphate nuclear transport via diffusion | carbamoyl phosphate (s_4146) <=> carbamoyl phosphate (s_0455) | cytoplasm | - | - | -
Met-Ala transport via proton symport (extracellular to cytosol) | H+ (s_0796) + Met-Ala (s_4143) <=> H+ (s_0794) + Met-Ala (s_4144) | cytoplasm | - | DAL5 or PTR2 | -
O-Phospho-L-serine transport in via proton symport | H+ (s_0796) + 3-phospho-serine (s_4147) <=> 3-phospho-serine (s_0259) + H+ (s_0794) | cytoplasm | - | - | -
GMP transport via proton symport | H+ (s_0796) + GMP (s_4148) <=> GMP (s_0782) + H+ (s_0794) | cytoplasm | - | - | -
myo-inositol phosphate transport via diffusion (extracellular to periplasm) | myo-inositol hexakisphosphate (s_4149) <=> myo-inositol hexakisphosphate (s_1158) | cytoplasm | - | - | -
D-glucose 6-phosphate transport | D-glucose 6-phosphate (s_4150) <=> D-glucose 6-phosphate (s_0568) | cytoplasm | - | - | -
UMP transport | UMP (s_4151) <=> UMP (s_1545) | cytoplasm | - | - | -
Phosphoenolpyruvate transport in via proton symport | H+ (s_0796) + phosphoenolpyruvate (s_4152) <=> H+ (s_0794) + phosphoenolpyruvate (s_1360) | cytoplasm | - | - | -
Mannose 6-phosphate transport via diffusion (extracellular to periplasm) | D-mannose 6-phosphate (s_4153) <=> D-mannose 6-phosphate (s_0574) | cytoplasm | - | - | -
6-Phospho-D-gluconate transport in/out via proton symport | H+ (s_0796) + 6-phospho-D-gluconate (s_4155) <=> 6-phospho-D-gluconate (s_0340) + H+ (s_0794) | cytoplasm | - | - | -
MAN1P transport in/out via proton symport | H+ (s_0796) + D-mannose 1-phosphate (s_4156) <=> D-mannose 1-phosphate (s_0573) + H+ (s_0794) | cytoplasm | - | - | -
Pyrophosphate transport in via proton symport | 2 H+ (s_0796) + diphosphate (s_4157) <=> diphosphate (s_0633) + 2 H+ (s_0794) | cytoplasm | - | - | -
Choline phosphate intracellular transport | choline phosphate (s_4158) <=> choline phosphate (s_0514) | cytoplasm | - | - | -
thiosulfate transport | thiosulfate (s_4159) <=> thiosulfate (s_4113) | cytoplasm | - | - | -
AMP transport in/out via proton symport | H+ (s_0796) + AMP (s_4160) <=> AMP (s_0423) + H+ (s_0794) | cytoplasm | - | - | -
23cAMP transport via diffusion (extracellular to periplasm) | 2',3'-cyclic AMP (s_4161) <=> 2',3'-cyclic AMP (s_0131) | cytoplasm | - | - | -
Adenosine- 2'-Monophosphate transport in via proton symport | H+ (s_0796) + adenosine 2'-phosphate (s_4162) <=> adenosine 2'-phosphate (s_0389) + H+ (s_0794) | cytoplasm | - | - | -
CMP transport in/out via proton symport | H+ (s_0796) + CMP (s_4163) <=> CMP (s_0526) + H+ (s_0794) | cytoplasm | - | - | -
D-glucosamine transport via diffusion (extracellular to periplasm) | D-Glucosamine (s_4164) <=> D-Glucosamine (s_3953) | cytoplasm | - | - | -
2-deoxy-D-ribose transport | 2-deoxy-D-ribose (s_4165) <=> 2-deoxy-D-ribose (s_0152) | cytoplasm | - | HXT7 or HXT4 | -
Dihydroxyacetone transport via facilitated diffusion | glycerone (s_4167) <=> glycerone (s_0771) | cytoplasm | - | - | -
Ala-Leu transport via proton symport (extracellular to cytosol) | H+ (s_0796) + Ala-Leu (s_4168) <=> H+ (s_0794) + Ala-Leu (s_4169) | cytoplasm | - | DAL5 or PTR2 | -
L-alanylglycine transport via proton antiport | H+ (s_0796) + Ala-Gly (s_4170) <=> H+ (s_0794) + Ala-Gly (s_4171) | cytoplasm | - | DAL5 or PTR2 | -
N-acetyl-L-glutamate transport | N-acetyl-L-glutamate (s_4172) <=> N-acetyl-L-glutamate (s_4173) | cytoplasm | - | - | -
Lipoamide transport via proton symport | H+ (s_0796) + lipoamide (s_4174) <=> H+ (s_0794) + lipoamide (s_4175) | cytoplasm | - | - | -
L-methionine S-oxide transport via diffusion (extracellular) | L-Methionine S-oxide (s_4176) <=> L-Methionine S-oxide (s_3837) | cytoplasm | - | - | -
Cysteamine transport via proton antiport | H+ (s_0796) + cysteamine (s_4074) <=> H+ (s_0794) + cysteamine (s_4073) | cytoplasm | - | - | -
Acetoacetate transport via diffusion | acetoacetate (s_4133) <=> acetoacetate (s_4132) | cytoplasm | - | AQR1 | -
Ca(2+) transport | H+ (s_0796) + Ca(2+) (s_4199) <=> H+ (s_0794) + Ca(2+) (s_3880) | cytoplasm | - | SMF1 | -
chloride transport | chloride (s_4200) <=> chloride (s_3778) | cytoplasm | - | BOR1 | -
Cu2(+) transport | H+ (s_0796) + Cu2(+) (s_4201) <=> H+ (s_0794) + Cu2(+) (s_4019) | cytoplasm | - | SMF1 | -
Mn(2+) transport | H+ (s_0796) + Mn(2+) (s_4202) <=> H+ (s_0794) + Mn(2+) (s_3801) | cytoplasm | - | ALR1 | -
Zn(2+) transport | H+ (s_0796) + Zn(2+) (s_4203) <=> H+ (s_0794) + Zn(2+) (s_3822) | cytoplasm | - | ZRT1 or ZRT2 | -
Mg(2+) transport | H+ (s_0796) + Mg(2+) (s_4204) <=> H+ (s_0794) + Mg(2+) (s_4013) | cytoplasm | - | HIP1 or ALR1 | -
ethyl hexanoate transport | ethyl hexanoate (s_4221) <=> ethyl hexanoate (s_4226) | cytoplasm | - | - | -
ethyl octanoate transport | ethyl octanoate (s_4222) <=> ethyl octanoate (s_4227) | cytoplasm | - | - | -
ethyl butanoate transport | ethyl butanoate (s_4223) <=> ethyl butanoate (s_4228) | cytoplasm | - | - | -
hexyl acetate transport | hexyl acetate (s_4224) => hexyl acetate (s_4229) | cytoplasm | - | - | -
ethyl decanoate transport | ethyl decanoate (s_4225) => ethyl decanoate (s_4230) | cytoplasm | - | - | -
propanal transport, cytosol | propanal (s_4232) <=> propanal (s_4236) | cytoplasm | - | - | -
1-propyl alcohol transport, cytosol | propanol (s_4233) <=> propanol (s_4237) | cytoplasm | - | - | -
methional transport, cytosol | methional (s_4238) <=> methional (s_4242) | cytoplasm | - | - | -
methionol transport, cytosol | methionol (s_4239) <=> methionol (s_4243) | cytoplasm | - | - | -
(4-hydroxyphenyl)acetaldehyde transport, cytosol | (4-hydroxyphenyl)acetaldehyde (s_4244) <=> (4-hydroxyphenyl)acetaldehyde (s_4248) | cytoplasm | - | - | -
tyrosol transport, cytosol | tyrosol (s_4245) <=> tyrosol (s_4249) | cytoplasm | - | - | -
tyrosyl acetate transport | tyrosyl acetate (s_4254) => tyrosyl acetate (s_4255) | cytoplasm | - | - | -
methionyl acetate transport | methionyl acetate (s_4256) => methionyl acetate (s_4257) | cytoplasm | - | - | -
propyl acetate transport | propyl acetate (s_4258) => propyl acetate (s_4259) | cytoplasm | - | - | -
ethyl propionate transport | ethyl propionate (s_4261) => ethyl propionate (s_4262) | cytoplasm | - | AQR1 or JEN1 | -
ethyl-(2S)-lactate transport | ethyl (2S)-lactate (s_4271) <=> ethyl (2S)-lactate (s_4270) | cytoplasm | - | - | -
ethyl-(2R)-lactate transport | ethyl (2R)-lactate (s_4273) <=> ethyl (2R)-lactate (s_4272) | cytoplasm | - | - | -
diethyl-succinate transport | diethyl succinate (s_4274) <=> diethyl succinate (s_4275) | cytoplasm | - | - | -
monoethyl-succinate transport | monoethyl succinate (s_4276) <=> monoethyl succinate (s_4277) | cytoplasm | - | - | -
ethyl-benzoate transport | ethyl benzoate (s_4278) <=> ethyl benzoate (s_4279) | cytoplasm | - | - | -
ethyl-pyruvate transport | ethyl pyruvate (s_4280) <=> ethyl pyruvate (s_4281) | cytoplasm | - | - | -
benzyl-acetate transport | benzyl acetate (s_4288) <=> benzyl acetate (s_4289) | cytoplasm | - | - | -
ethyl-isobutyrate transport | ethyl isobutyrate (s_4286) <=> ethyl isobutyrate (s_4287) | cytoplasm | - | - | -
ethyl-2-methylbutyrate transport | ethyl 2-methylbutyrate (s_4283) <=> ethyl 2-methylbutyrate (s_4284) | cytoplasm | - | - | -

Subsystem: Transport [c, e]